# Virion - Bacteriophage lambda - Shigella flexneri 8401 (serotype 5b)
KEGG pathway sfv03258
Organism: Shigella flexneri 8401 (serotype 5b) (Prokaryotes > Bacteria > Enterobacteria > Shigella)
Genes are placed on KEGG's reference pathway by orthology. The organism may not use every step.
Class: Genetic Information Processing > Information processing in viruses

## Genes
SFV_1878: minor tail protein [K26974]
SFV_1877: tail assembly protein [K26975]
SFV_2731: tail assembly protein [K26975]
SFV_1876: putative tail component of prophage [K26976]
